syneco_acetate_bofdat (SBGlab/GEM-Synechococcus-elongatus-PCC-7942-iMS837): Transport, Outer Membrane Porin
Organism: Synechococcus elongatus PCC 7942 = FACHB-805
16 reactions and 1 gene.
The model file names no subsystems; reactions are grouped by the subsystem or pathway that their identifiers have in BiGG, VMH, KEGG or MetaCyc, so a group may be only a fragment of its pathway.

reaction | equation | compartment | EC | gene rule | PMID
Proton transport via diffusion (extracellular to periplasm) | H+ [extracellular space] ⇌ H+ [periplasm] | several | - | - | -
H2O transport via diffusion (extracellular to periplasm) | H2O [extracellular space] ⇌ H2O [periplasm] | several | - | - | -
Oxygen transport via diffusion (extracellular to periplasm) | Oxygen [extracellular space] ⇌ Oxygen [periplasm] | several | - | - | -
Magnesium (Mg+2) transport via diffusion (extracellular to periplasm) | Magnesium [extracellular space] ⇌ Magnesium [periplasm] | several | - | Synpcc7942_1371 | -
CO2 transport via diffusion (extracellular to periplasm) | CO2 [extracellular space] ⇌ CO2 [periplasm] | several | - | - | -
Cation transport, Fe3 | Fe3+ [extracellular space] ⇌ Fe3+ [periplasm] | several | - | - | -
Cation transport, Cobalt(2+) | Cobalt ion [extracellular space] ⇌ Cobalt ion [periplasm] | several | - | - | -
Ammonium transport via diffusion (ext to pps) | ammonium ion [extracellular space] ⇌ ammonium ion [periplasm] | several | - | - | -
Sulfate transport via diffusion (ext to pps) | Sulfate [extracellular space] ⇌ Sulfate [periplasm] | several | - | - | -
Nitrate transport via diffusion (ext to pps) | Nitrate [extracellular space] ⇌ Nitrate [periplasm] | several | - | - | -
Sodium ion transport via diffusion (ext to pps) | Sodium [extracellular space] ⇌ Sodium [periplasm] | several | - | - | -
Potassium ion transport via diffusion (ext to pps) | Potassium [extracellular space] ⇌ Potassium [periplasm] | several | - | - | -
Phosphate transport via diffusion (ext to pps) | Orthophosphate [extracellular space] ⇌ Orthophosphate [periplasm] | several | - | - | -
Methanol reversible transport via diffusion (extracellular to periplasm) | Methanol [periplasm] ⇌ Methanol [extracellular space] | several | - | - | -
Acetate tansporter from e to p | acetate [extracellular space] ⇌ acetate [periplasm] | several | - | - | -
Glucose tansporter from e to p | D-glucose [extracellular space] ⇌ D-glucose [periplasm] | several | - | - | -